Purine synthesis in Bacillus cereus R309803
Subsystem of AGORA2 Bacillus cereus R309803, a genome-scale metabolic model of Bacillus cereus R309803, version 2.01. It holds 11 reactions and 12 genes.

1. adenylsuccinate lyase, EC 4.3.2.2
   N6-(1,2-Dicarboxyethyl)-AMP <=> AMP + Fumarate  (cytosol)
   Genes: (WP_000625682.1 or BCERE0009_RS01315) or (BCERE0009_RS01315 or WP_000625682.1)

2. adenylosuccinate lyase, EC 4.3.2.2
   (S)-2-[5-Amino-1-(5-phospho-D-ribosyl)imidazole-4-carboxamido]succinate <=> 5-Amino-1-(5-Phospho-D-ribosyl)imidazole-4-carboxamide + Fumarate  (cytosol)
   Genes: (WP_000625682.1 or BCERE0009_RS01315) or (BCERE0009_RS01315 or WP_000625682.1)

3. Phosphoribosylaminoimidazolecarboxamide Formyltransferase, EC 2.1.2.3
   10-Formyltetrahydrofolate + 5-Amino-1-(5-Phospho-D-ribosyl)imidazole-4-carboxamide <=> 5-Formamido-1-(5-phospho-D-ribosyl)imidazole-4-carboxamide + 5,6,7,8-Tetrahydrofolate  (cytosol)
   Genes: 526968.3.5254_12.peg

4. IMP Cyclohydrolase, EC 2.1.2.3, 3.5.4.10
   H2O + IMP <=> 5-Formamido-1-(5-phospho-D-ribosyl)imidazole-4-carboxamide  (cytosol)
   Genes: 526968.3.5254_12.peg

5. Glutamine Phosphoribosyldiphosphate Amidotransferase, EC 2.4.2.14
   L-glutamine + H2O + 5-Phospho-alpha-D-ribose 1-diphosphate => L-glutamate + Diphosphate + 5-Phospho-beta-D-ribosylamine  (cytosol)
   Genes: 526968.3.5251.peg

6. phosphoribosylglycinamide synthetase, EC 6.3.4.13
   ATP + Glycine + 5-Phospho-beta-D-ribosylamine => ADP + N1-(5-Phospho-D-ribosyl)glycinamide + H+ + phosphate  (cytosol)
   Genes: 526968.3.5255.peg

7. phosphoribosylglycinamide formyltransferase, irreversible, EC 2.1.2.2
   10-Formyltetrahydrofolate + N1-(5-Phospho-D-ribosyl)glycinamide => N2-Formyl-N1-(5-phospho-D-ribosyl)glycinamide + H+ + 5,6,7,8-Tetrahydrofolate  (cytosol)
   Genes: 526968.3.5253_3.peg

8. Phosphoribosylformylglycinamidine Synthase, EC 6.3.5.3
   ATP + N2-Formyl-N1-(5-phospho-D-ribosyl)glycinamide + L-glutamine + H2O => ADP + 2-(Formamido)-N1-(5-phospho-D-ribosyl)acetamidine + L-glutamate + H+ + phosphate  (cytosol)
   Genes: 526968.3.5248_7.peg or 526968.3.5249_6.peg or 526968.3.5250_5.peg

9. phosphoribosylaminoimidazole synthase, EC 6.3.3.1
   ATP + 2-(Formamido)-N1-(5-phospho-D-ribosyl)acetamidine => ADP + 5-amino-1-(5-phospho-D-ribosyl)imidazole + 2 H+ + phosphate  (cytosol)
   Genes: 526968.3.5252_8.peg

10. Phosphoribosylaminoimidazole carboxylase, EC 4.1.1.21
   5-amino-1-(5-phospho-D-ribosyl)imidazole + ATP + Bicarbonate => 5-amino-1-(5-phospho-D-ribosyl)imidazole-4-carboxylate + ADP + H+ + phosphate  (cytosol)
   Genes: 526968.3.5245_9.peg

11. phosphoribosylaminoimidazolesuccinocarboxamide synthase, EC 6.3.2.6
   5-amino-1-(5-phospho-D-ribosyl)imidazole-4-carboxylate + L-aspartate + ATP => (S)-2-[5-Amino-1-(5-phospho-D-ribosyl)imidazole-4-carboxamido]succinate + ADP + H+ + phosphate  (cytosol)
   Genes: 526968.3.5247_10.peg